One subsystem of 623.0 (lanl/friendlyNets), a genome-scale metabolic model of Shigella flexneri: 11 reactions and 9 genes.
The model file names no subsystems; reactions are grouped by the subsystem or pathway that their identifiers have in BiGG, VMH, KEGG or MetaCyc, so a group may be only a fragment of its pathway.

1. ATP:alpha-D-glucose-1-phosphate adenylyltransferase, EC 2.7.7.27
   ATP + Glucose-1-phosphate => ADPglucose + PPi  (cytosol)
   Genes: QKW73558.1

2. alpha,alpha-Trehalose-6-phosphate phosphoglucohydrolase, EC 3.2.1.122, 3.2.1.93
   Trehalose 6-phosphate + H2O <=> D-Glucose + D-glucose-6-phosphate  (cytosol)
   Genes: QKW73036.1

3. Amylomaltase (maltotetraose), EC 2.4.1.25, 2.4.1.8, 3.2.1.20
   Maltose + Maltotetraose <=> D-Glucose + Maltopentaose  (cytosol)
   Genes: QKW73654.1

4. Maltose:phosphate 1-beta-D-glucosyltransferase, EC 2.4.1.8
   Phosphate + Maltose <=> beta-D-Glucose 1-phosphate + D-Glucose  (cytosol)
   Genes: QKW73560.1

5. Amylomaltase (maltopentaose), EC 2.4.1.25, 2.4.1.8, 3.2.1.20
   Maltose + Maltopentaose <=> Maltohexaose + D-Glucose  (cytosol)
   Genes: QKW73654.1

6. Amylomaltase (maltotriose), EC 2.4.1.25, 2.4.1.8, 3.2.1.20
   Maltose + Amylotriose <=> D-Glucose + Maltotetraose  (cytosol)
   Genes: QKW73654.1

7. Maltodextrin glucosidase (maltotriose), EC 2.4.1.8, 3.2.1.20
   H2O + Amylotriose <=> D-Glucose + Maltose  (cytosol)
   Genes: QKW72602.1

8. alpha,alpha-Trehalose glucohydrolase, EC 3.2.1.28
   TRHL + H2O <=> 2 D-Glucose  (cytosol)
   Genes: QKW73645.1 or QKW75438.1 or QKW73645.1

9. maltose glucohydrolase, EC 3.2.1.20
   Maltose + H2O => 2 D-Glucose  (cytosol)
   Genes: QKW72602.1

10. beta-D-Glucose 1-phosphate 1,6-phosphomutase, EC 5.4.2.6
   beta-D-Glucose 1-phosphate <=> beta-D-Glucose 6-phosphate  (cytosol)
   Genes: QKW75223.1

11. cellobiose glucohydrolase, EC 3.2.1.21, 3.2.1.74
   CELB + H2O => 2 D-Glucose  (cytosol)
   Genes: QKW76231.1

Subsystem: Starch and sucrose metabolism